One subsystem of Listeria_monocytogenes_4a_L99 (opencobra/cobratoolbox), a genome-scale metabolic model of Listeria monocytogenes: 164 reactions and 19 genes.

1. 14-methyl-hexa-decanoyl-ACP[acyl-carrier-protein] transferase
   14-methyl-hexa-decanoyl-ACP + CoA <-> acyl carrier protein + fa12coa,Anteiso-C17:0 CoA Anteisoheptadecanoyl-CoA  (cytosol)
   Genes: 565047.3.peg.1890

2. 2-methylbutanoyl-CoA[acyl-carrier-protein] transferase
   2-methylbutanoyl-CoA(4-) + acyl carrier protein <-> 2-methylbutanoyl-ACP,2-methylbutyryl-ACP + CoA  (cytosol)
   Genes: 565047.3.peg.1890

3. 12-methyl-tetra-decanoyl-ACP[acyl-carrier-protein] transferase
   12-methyl-tetra-decanoyl-ACP + CoA <-> acyl carrier protein + fa4coa,Anteiso-C15:0 CoA Anteisopentadecanoyl-CoA  (cytosol)
   Genes: 565047.3.peg.1890

4. 2-methylpropionyl-CoA[acyl-carrier-protein] transferase
   acyl carrier protein + isobutyryl-CoA(4-) <-> 2-methylpropionyl-ACP,isobutyryl-ACP + CoA  (cytosol)
   Genes: 565047.3.peg.1890

5. 14-methyl-pentadecanoyl-ACP[acyl-carrier-protein] transferase
   14-methyl-pentadecanoyl-ACP + CoA <-> acyl carrier protein + fa6coa,Iso-C16:0 CoA Isohexadecanoyl-CoA  (cytosol)
   Genes: 565047.3.peg.1890

6. 15-methyl-hexa-decanoyl-ACP[acyl-carrier-protein] transferase
   15-methyl-hexa-decanoyl-ACP + CoA <-> acyl carrier protein + fa11coa, Iso-C17:0 CoA Isoheptadecanoyl-CoA  (cytosol)
   Genes: 565047.3.peg.1890

7. 13-methyl-tetra-decanoyl-ACP[acyl-carrier-protein] transferase
   13-methyl-tetra-decanoyl-ACP + CoA <-> acyl carrier protein + fa3coa,Iso-C15:0 CoA Isopentadecanoyl-CoA  (cytosol)
   Genes: 565047.3.peg.1890

8. 12-methyl-tridecanoyl-ACP[acyl-carrier-protein] transferase
   12-methyl-tridecanoyl-ACP + CoA <-> acyl carrier protein + fa1coa,Iso-C14:0 CoA Isotetradecanoyl-CoA  (cytosol)
   Genes: 565047.3.peg.1890

9. 3-methylbutanoyl-CoA[acyl-carrier-protein] transferase
   acyl carrier protein + Isovaleryl-CoA <-> 3-methylbutanoyl-ACP,isovaleryl-ACP + CoA  (cytosol)
   Genes: 565047.3.peg.1890

10. hexadecanoyl-ACP[acyl-carrier-protein] transferase
   CoA + Palmitoyl-ACP (n-C16:0ACP) <-> acyl carrier protein + Palmitoyl-CoA (n-C16:0CoA)  (cytosol)
   Genes: 565047.3.peg.1890

11. stearyl-ACP[acyl-carrier-protein] transferase
   CoA + Octadecanoyl-ACP (n-C18:0ACP) <-> acyl carrier protein + Stearoyl-CoA (n-C18:0CoA)  (cytosol)
   Genes: 565047.3.peg.1890

12. tetradecanoyl-ACP[acyl-carrier-protein] transferase
   CoA + Myristoyl-ACP (n-C14:0ACP) <-> acyl carrier protein + Tetradecanoyl-CoA (n-C14:0CoA)  (cytosol)
   Genes: 565047.3.peg.1890

13. myristoyl-1-acylglycerol-3-phosphate O-acyltransferase
   1-tetradecanoyl-sn-glycerol 3-phosphate + Tetradecanoyl-CoA (n-C14:0CoA) -> CoA + 1,2-ditetradecanoyl-sn-glycerol 3-phosphate  (cytosol)
   Genes: 565047.3.peg.1729

14. CDP-diacylglycerol synthetase (n-C14:0), EC 2.7.7.41
   CTP + H+ + 1,2-ditetradecanoyl-sn-glycerol 3-phosphate -> CDP-1,2-ditetradecanoylglycerol + Diphosphate  (cytosol)
   Genes: 565047.3.peg.1393

15. Phosphatidylglycerol synthase (n-C14:0)
   CDP-1,2-ditetradecanoylglycerol + Glycerol 3-phosphate -> CMP + H+ + Phosphatidylglycerophosphate (ditetradecanoyl, n-C14:0)  (cytosol)
   Genes: 565047.3.peg.1473

16. Phosphatidylserine syntase (n-C14:0)
   CDP-1,2-ditetradecanoylglycerol + L-serine -> CMP + H+ + phosphatidylserine (ditetradecanoyl, n-C14:0)  (cytosol)

17. Phosphatidylserine decarboxylase (n-C14:0)
   H+ + phosphatidylserine (ditetradecanoyl, n-C14:0) -> CO2 + phosphatidylethanolamine (ditetradecanoyl, n-C14:0)  (cytosol)

18. stearoyl-1-acylglycerol-3-phosphate O-acyltransferase
   1-octadecanoyl-sn-glycerol 3-phosphate + Stearoyl-CoA (n-C18:0CoA) -> CoA + 1,2-dioctadecanoyl-sn-glycerol 3-phosphate  (cytosol)
   Genes: 565047.3.peg.1729

19. CDP-diacylglycerol synthetase (n-C18:0), EC 2.7.7.41
   CTP + H+ + 1,2-dioctadecanoyl-sn-glycerol 3-phosphate -> CDP-1,2-dioctadecanoylglycerol + Diphosphate  (cytosol)
   Genes: 565047.3.peg.1393

20. Phosphatidylglycerol synthase (n-C18:0), EC 2.7.8.5
   CDP-1,2-dioctadecanoylglycerol + Glycerol 3-phosphate -> CMP + H+ + Phosphatidylglycerophosphate (dioctadecanoyl, n-C18:0)  (cytosol)
   Genes: 565047.3.peg.1473

21. phosphatidylglycerol phosphate phosphatase (n-C18:0), EC 3.1.3.27
   H2O + Phosphatidylglycerophosphate (dioctadecanoyl, n-C18:0) -> Phosphatidylglycerol (dioctadecanoyl, n-C18:0) + phosphate  (cytosol)

22. stearoyl-cardiolipin synthase
   2 Phosphatidylglycerol (dioctadecanoyl, n-C18:0) <-> cardiolipin (tetraoctadecanoyl, n-C18:0) + Glycerol  (cytosol)
   Genes: 565047.3.peg.2536 or 565047.3.peg.8

23. myristoyl-cardiolipin synthase
   2 Phosphatidylglycerol (ditetradecanoyl, n-C14:0) <-> cardiolipin (tetratetradecanoyl, n-C14:0) + Glycerol  (cytosol)
   Genes: 565047.3.peg.2536 or 565047.3.peg.8

24. palmitoyl-cardiolipin synthase
   2 Phosphatidylglycerol (dihexadecanoyl, n-C16:0) <-> cardiolipin (tetrahexadecanoyl, n-C16:0) + Glycerol  (cytosol)
   Genes: 565047.3.peg.2536 or 565047.3.peg.8

25. anteisopentadecanoyl-cardiolipin synthase
   2 Phosphatidylglycerol (12-methyl-tetradecanoyl, anteiso-C15) <-> cardiolipin (12-methyl-tetradecanoyl, anteiso-C15) + Glycerol  (cytosol)
   Genes: 565047.3.peg.2536 or 565047.3.peg.8

26. anteisoheptadecanoyl-cardiolipin synthase
   2 Phosphatidylglycerol (14-methyl-hexadecanoyl, anteiso-C17) <-> cardiolipin (14-methyl-hexadecanoyl, anteiso-C17) + Glycerol  (cytosol)
   Genes: 565047.3.peg.2536 or 565047.3.peg.8

27. isotetradecanoyl-cardiolipin synthase
   2 Phosphatidylglycerol (12-methyltridecanoyl, iso-C14) <-> cardiolipin (12-methyl-tridecanoyl, iso-C14) + Glycerol  (cytosol)
   Genes: 565047.3.peg.2536 or 565047.3.peg.8

28. isopentadecanoyl-cardiolipin synthase
   2 Phosphatidylglycerol (13-methyltetradecanoyl, iso-C15) <-> cardiolipin (13-methyl-tetradecanoyl, iso-C15) + Glycerol  (cytosol)
   Genes: 565047.3.peg.2536 or 565047.3.peg.8

29. isohexadecanoyl-cardiolipin synthase
   2 Phosphatidylglycerol (14-methylpentadecanoyl, iso-C16) <-> cardiolipin (14-methyl-pentadecanoyl, iso-C16) + Glycerol  (cytosol)
   Genes: 565047.3.peg.2536 or 565047.3.peg.8

30. isoheptadecanoyl-cardiolipin synthase
   2 Phosphatidylglycerol (15-methyl-hexadecanoyl, iso-C17) <-> cardiolipin (15-methyl-hexadecanoyl, iso-C17) + Glycerol  (cytosol)
   Genes: 565047.3.peg.2536 or 565047.3.peg.8

31. Glycerol dehydrogenase, EC 1.1.1.6
   Glycerol + NAD+ -> glycerone + H+ + NADH  (cytosol)
   Genes: 565047.3.peg.1814

32. Glycerol Kinase, EC 2.7.1.30
   ATP + Glycerol -> ADP + Glycerol 3-phosphate + H+  (cytosol)
   Genes: 565047.3.peg.1616

33. glycerol-3-phosphate acyltransferase (C12:0), EC 2.3.1.15
   Dodecanoyl-ACP (n-C12:0ACP) + Glycerol 3-phosphate -> 1-acyl-sn-glycerol 3-phosphate(2-) + acyl carrier protein  (cytosol)
   Genes: 565047.3.peg.1356 and (565047.3.peg.1891 or 565047.3.peg.1892)

34. 1-tetradecanoyl-sn-glycerol 3-phosphate O-acyltransferase (n-C12:0), EC 2.3.1.51
   1-acyl-sn-glycerol 3-phosphate(2-) + Dodecanoyl-ACP (n-C12:0ACP) -> acyl carrier protein + 1,2-didodecanoyl-sn-glycerol 3-phosphate  (cytosol)
   Genes: 565047.3.peg.1729

35. CDP-diacylglycerol synthetase (n-C12:0), EC 2.7.7.41
   CTP + H+ + 1,2-didodecanoyl-sn-glycerol 3-phosphate -> CDP-1,2-didodecanoylglycerol + Diphosphate  (cytosol)
   Genes: 565047.3.peg.1393

36. Phosphatidylglycerol synthase (n-C12:0), EC 2.7.8.5
   CDP-1,2-didodecanoylglycerol + Glycerol 3-phosphate -> CMP + H+ + Phosphatidylglycerophosphate (didodecanoyl, n-C12:0)  (cytosol)
   Genes: 565047.3.peg.1473

37. Phosphatidylserine syntase (n-C12:0), EC 2.7.8.8
   CDP-1,2-didodecanoylglycerol + L-serine -> CMP + H+ + phosphatidylserine (didodecanoyl, n-C12:0)  (cytosol)

38. Phosphatidylserine decarboxylase (n-C12:0), EC 4.1.1.65
   H+ + phosphatidylserine (didodecanoyl, n-C12:0) -> CO2 + phosphatidylethanolamine (didodecanoyl, n-C12:0)  (cytosol)

39. Lysophospholipase L1 (2-acylglycerophosphotidate, n-C12:0)
   1-acyl-sn-glycerol 3-phosphate(2-) + H2O -> laurate + Glycerol 3-phosphate + H+  (cytosol)
   Genes: 565047.3.peg.1332

40. glycerol-3-phosphate acyltransferase (C14:0), EC 2.3.1.15
   Glycerol 3-phosphate + Myristoyl-ACP (n-C14:0ACP) -> 1-tetradecanoyl-sn-glycerol 3-phosphate + acyl carrier protein  (cytosol)
   Genes: 565047.3.peg.1356 and (565047.3.peg.1891 or 565047.3.peg.1892)

41. 1-tetradecanoyl-sn-glycerol 3-phosphate O-acyltransferase (n-C14:0), EC 2.3.1.51
   1-tetradecanoyl-sn-glycerol 3-phosphate + Myristoyl-ACP (n-C14:0ACP) -> acyl carrier protein + 1,2-ditetradecanoyl-sn-glycerol 3-phosphate  (cytosol)
   Genes: 565047.3.peg.1729

42. Lysophospholipase L1 (2-acylglycerophosphotidate, n-C14:0)
   1-tetradecanoyl-sn-glycerol 3-phosphate + H2O -> Glycerol 3-phosphate + H+ + tetradecanoate (n-C14:0)  (cytosol)
   Genes: 565047.3.peg.1332

43. glycerol-3-phosphate acyltransferase (C14:1), EC 2.3.1.15
   Glycerol 3-phosphate + cis-tetradec-7-enoyl-[acyl-carrier protein] (n-C14:1) -> 1-tetradec-7-enoyl-sn-glycerol 3-phosphate + acyl carrier protein  (cytosol)
   Genes: 565047.3.peg.1356 and (565047.3.peg.1891 or 565047.3.peg.1892)

44. 1-tetradec-7-enoyl-sn-glycerol 3-phosphate O-acyltransferase (n-C14:1), EC 2.3.1.51
   1-tetradec-7-enoyl-sn-glycerol 3-phosphate + cis-tetradec-7-enoyl-[acyl-carrier protein] (n-C14:1) -> acyl carrier protein + 1,2-ditetradec-7-enoyl-sn-glycerol 3-phosphate  (cytosol)
   Genes: 565047.3.peg.1729

45. CDP-diacylglycerol synthetase (n-C14:1), EC 2.7.7.41
   CTP + H+ + 1,2-ditetradec-7-enoyl-sn-glycerol 3-phosphate -> CDP-1,2-ditetradec-7-enoylglycerol + Diphosphate  (cytosol)
   Genes: 565047.3.peg.1393

46. Phosphatidylglycerol synthase (n-C14:1)
   CDP-1,2-ditetradec-7-enoylglycerol + Glycerol 3-phosphate -> CMP + H+ + Phosphatidylglycerophosphate (ditetradec-7-enoyl, n-C14:1)  (cytosol)
   Genes: 565047.3.peg.1473

47. Lysophospholipase L1 (2-acylglycerophosphotidate, n-C14:1)
   1-tetradec-7-enoyl-sn-glycerol 3-phosphate + H2O -> Glycerol 3-phosphate + H+ + tetradecenoate (n-C14:1)  (cytosol)
   Genes: 565047.3.peg.1332

48. glycerol-3-phosphate acyltransferase (C16:0), EC 2.3.1.15
   Glycerol 3-phosphate + Palmitoyl-ACP (n-C16:0ACP) -> 1-hexadecanoyl-sn-glycerol 3-phosphate + acyl carrier protein  (cytosol)
   Genes: 565047.3.peg.1356 and (565047.3.peg.1891 or 565047.3.peg.1892)

49. palmitoyl-1-acylglycerol-3-phosphate O-acyltransferase
   1-hexadecanoyl-sn-glycerol 3-phosphate + Palmitoyl-CoA (n-C16:0CoA) -> CoA + 1,2-dihexadecanoyl-sn-glycerol 3-phosphate  (cytosol)
   Genes: 565047.3.peg.1729

50. CDP-diacylglycerol synthetase (n-C16:0), EC 2.7.7.41
   CTP + H+ + 1,2-dihexadecanoyl-sn-glycerol 3-phosphate -> CDP-1,2-dihexadecanoylglycerol + Diphosphate  (cytosol)
   Genes: 565047.3.peg.1393

51. Phosphatidylglycerol synthase (n-C16:0), EC 2.7.8.5
   CDP-1,2-dihexadecanoylglycerol + Glycerol 3-phosphate -> CMP + H+ + Phosphatidylglycerophosphate (dihexadecanoyl, n-C16:0)  (cytosol)
   Genes: 565047.3.peg.1473

52. Phosphatidylserine syntase (n-C16:0), EC 2.7.8.8
   CDP-1,2-dihexadecanoylglycerol + L-serine -> CMP + H+ + phosphatidylserine (dihexadecanoyl, n-C16:0)  (cytosol)

53. Phosphatidylserine decarboxylase (n-C16:0), EC 4.1.1.65
   H+ + phosphatidylserine (dihexadecanoyl, n-C16:0) -> CO2 + phosphatidylethanolamine (dihexadecanoyl, n-C16:0)  (cytosol)

54. 1-hexadecanoyl-sn-glycerol 3-phosphate O-acyltransferase (n-C16:0), EC 2.3.1.51
   1-hexadecanoyl-sn-glycerol 3-phosphate + Palmitoyl-ACP (n-C16:0ACP) -> acyl carrier protein + 1,2-dihexadecanoyl-sn-glycerol 3-phosphate  (cytosol)
   Genes: 565047.3.peg.1729

55. Lysophospholipase L1 (2-acylglycerophosphotidate, n-C16:0)
   1-hexadecanoyl-sn-glycerol 3-phosphate + H2O -> Glycerol 3-phosphate + H+ + Hexadecanoate (n-C16:0)  (cytosol)
   Genes: 565047.3.peg.1332

56. glycerol-3-phosphate acyltransferase (C16:1), EC 2.3.1.15
   Glycerol 3-phosphate + cis-hexadec-9-enoyl-[acyl-carrier protein] (n-C16:1) -> 1-hexadec-9-enoyl-sn-glycerol 3-phosphate + acyl carrier protein  (cytosol)
   Genes: 565047.3.peg.1356 and (565047.3.peg.1891 or 565047.3.peg.1892)

57. 1-hexadec-7-enoyl-sn-glycerol 3-phosphate O-acyltransferase (n-C16:1), EC 2.3.1.51
   1-hexadec-9-enoyl-sn-glycerol 3-phosphate + cis-hexadec-9-enoyl-[acyl-carrier protein] (n-C16:1) -> acyl carrier protein + 1,2-dihexadec-9-enoyl-sn-glycerol 3-phosphate  (cytosol)
   Genes: 565047.3.peg.1729

58. CDP-diacylglycerol synthetase (n-C16:1), EC 2.7.7.41
   CTP + H+ + 1,2-dihexadec-9-enoyl-sn-glycerol 3-phosphate -> CDP-1,2-dihexadec-9-enoylglycerol + Diphosphate  (cytosol)
   Genes: 565047.3.peg.1393

59. Phosphatidylglycerol synthase (n-C16:1), EC 2.7.8.5
   CDP-1,2-dihexadec-9-enoylglycerol + Glycerol 3-phosphate -> CMP + H+ + Phosphatidylglycerophosphate (dihexadec-9-enoyl, n-C16:1)  (cytosol)
   Genes: 565047.3.peg.1473

60. Lysophospholipase L1 (2-acylglycerophosphotidate, n-C16:1)
   1-hexadec-9-enoyl-sn-glycerol 3-phosphate + H2O -> Glycerol 3-phosphate + H+ + Hexadecenoate (n-C16:1)  (cytosol)
   Genes: 565047.3.peg.1332

61. glycerol-3-phosphate acyltransferase (C18:0), EC 2.3.1.15
   Glycerol 3-phosphate + Octadecanoyl-ACP (n-C18:0ACP) -> 1-octadecanoyl-sn-glycerol 3-phosphate + acyl carrier protein  (cytosol)
   Genes: 565047.3.peg.1356 and (565047.3.peg.1891 or 565047.3.peg.1892)

62. 1-octadecanoyl-sn-glycerol 3-phosphate O-acyltransferase (n-C18:0), EC 2.3.1.51
   1-octadecanoyl-sn-glycerol 3-phosphate + Octadecanoyl-ACP (n-C18:0ACP) -> acyl carrier protein + 1,2-dioctadecanoyl-sn-glycerol 3-phosphate  (cytosol)
   Genes: 565047.3.peg.1729

63. Phosphatidate phosphatase (n-C18:0)
   H2O + 1,2-dioctadecanoyl-sn-glycerol 3-phosphate -> 1,2-Diacyl-sn-glycerol (dioctadecanoyl, n-C18:0) + phosphate  (cytosol)

64. diacylglycerol kinase (n-C18:0)
   1,2-Diacyl-sn-glycerol (dioctadecanoyl, n-C18:0) + ATP -> ADP + H+ + 1,2-dioctadecanoyl-sn-glycerol 3-phosphate  (cytosol)
   Genes: 565047.3.peg.1541

65. Lysophospholipase L1 (2-acylglycerophosphotidate, n-C18:0)
   1-octadecanoyl-sn-glycerol 3-phosphate + H2O -> Glycerol 3-phosphate + H+ + octadecanoate (n-C18:0)  (cytosol)
   Genes: 565047.3.peg.1332

66. glycerol-3-phosphate acyltransferase (C18:1), EC 2.3.1.15
   Glycerol 3-phosphate + cis-octadec-11-enoyl-[acyl-carrier protein] (n-C18:1) -> 1-octadec-11-enoyl-sn-glycerol 3-phosphate + acyl carrier protein  (cytosol)
   Genes: 565047.3.peg.1356 and (565047.3.peg.1891 or 565047.3.peg.1892)

67. 1-octadec-7-enoyl-sn-glycerol 3-phosphate O-acyltransferase (n-C18:1), EC 2.3.1.51
   1-octadec-11-enoyl-sn-glycerol 3-phosphate + cis-octadec-11-enoyl-[acyl-carrier protein] (n-C18:1) -> acyl carrier protein + 1,2-dioctadec-11-enoyl-sn-glycerol 3-phosphate  (cytosol)
   Genes: 565047.3.peg.1729

68. CDP-diacylglycerol synthetase (n-C18:1), EC 2.7.7.41
   CTP + H+ + 1,2-dioctadec-11-enoyl-sn-glycerol 3-phosphate -> CDP-1,2-dioctadec-11-enoylglycerol + Diphosphate  (cytosol)
   Genes: 565047.3.peg.1393

69. Phosphatidylglycerol synthase (n-C18:1), EC 2.7.8.5
   CDP-1,2-dioctadec-11-enoylglycerol + Glycerol 3-phosphate -> CMP + H+ + Phosphatidylglycerophosphate (dioctadec-11-enoyl, n-C18:1)  (cytosol)
   Genes: 565047.3.peg.1473

70. Lysophospholipase L1 (2-acylglycerophosphotidate, n-C18:1)
   1-octadec-11-enoyl-sn-glycerol 3-phosphate + H2O -> Glycerol 3-phosphate + H+ + octadecenoate (n-C18:1)  (cytosol)
   Genes: 565047.3.peg.1332

71. anteisopentadecanoyl-glycerol-3-phosphate O-acyltransferase
   fa4coa,Anteiso-C15:0 CoA Anteisopentadecanoyl-CoA + Glycerol 3-phosphate + H+ -> 1-anteisopentadecanoyl-sn-glycerol 3-phosphate (12-methyl-tetradecanoyl, anteiso-C15) + CoA  (cytosol)
   Genes: 565047.3.peg.1356 and (565047.3.peg.1891 or 565047.3.peg.1892)

72. anteisopentadecanoyl-1-acylglycerol-3-phosphate O-acyltransferase
   1-anteisopentadecanoyl-sn-glycerol 3-phosphate (12-methyl-tetradecanoyl, anteiso-C15) + fa4coa,Anteiso-C15:0 CoA Anteisopentadecanoyl-CoA -> CoA + H+ + 1,2-dianteisopentadecanoyl-sn-glycerol 3-phosphate (12-methyl-tetradecanoyl, anteiso-C15)  (cytosol)
   Genes: 565047.3.peg.1729

73. anteisopentadecanoyl-phosphatidate cytidylyltransferase
   CTP + H+ + 1,2-dianteisopentadecanoyl-sn-glycerol 3-phosphate (12-methyl-tetradecanoyl, anteiso-C15) -> CDP-1,2-dianteisopentadecanoylglycerol (12-methyl-tetradecanoyl, anteiso-C15) + Diphosphate  (cytosol)
   Genes: 565047.3.peg.1393

74. anteisopentadecanoyl-CDPdiacylglycerolsn-glycerol-3-phosphate 3-phosphatidyltransferase
   CDP-1,2-dianteisopentadecanoylglycerol (12-methyl-tetradecanoyl, anteiso-C15) + Glycerol 3-phosphate -> CMP + H+ + Phosphatidylglycerophosphate (12-methyl-tetradecanoyl, anteiso-C15)  (cytosol)
   Genes: 565047.3.peg.1473

75. anteisoheptadecanoyl-glycerol-3-phosphate O-acyltransferase
   fa12coa,Anteiso-C17:0 CoA Anteisoheptadecanoyl-CoA + Glycerol 3-phosphate -> 1-anteisoheptadecanoyl-sn-glycerol 3-phosphate (14-methyl-hexadecanoyl, anteiso-C17) + CoA  (cytosol)
   Genes: 565047.3.peg.1356 and (565047.3.peg.1891 or 565047.3.peg.1892)

76. anteisoheptadecanoyl-1-acylglycerol-3-phosphate O-acyltransferase
   1-anteisoheptadecanoyl-sn-glycerol 3-phosphate (14-methyl-hexadecanoyl, anteiso-C17) + fa12coa,Anteiso-C17:0 CoA Anteisoheptadecanoyl-CoA -> CoA + 1,2-dianteisoheptadecanoyl-sn-glycerol 3-phosphate (14-methyl-hexadecanoyl, anteiso-C17)  (cytosol)
   Genes: 565047.3.peg.1729

77. anteisoheptadecanoyl-phosphatidate cytidylyltransferase
   CTP + H+ + 1,2-dianteisoheptadecanoyl-sn-glycerol 3-phosphate (14-methyl-hexadecanoyl, anteiso-C17) -> CDP-1,2-dianteisoheptadecanoylglycerol (14-methyl-hexadecanoyl, anteiso-C17) + Diphosphate  (cytosol)
   Genes: 565047.3.peg.1393

78. anteisoheptadecanoyl-CDPdiacylglycerolsn-glycerol-3-phosphate 3-phosphatidyltransferase
   CDP-1,2-dianteisoheptadecanoylglycerol (14-methyl-hexadecanoyl, anteiso-C17) + Glycerol 3-phosphate -> CMP + H+ + Phosphatidylglycerophosphate (14-methyl-hexadecanoyl, anteiso-C17)  (cytosol)
   Genes: 565047.3.peg.1473

79. anteisoheptadecanoyl-Phosphatidylglycerophosphate phosphohydrolase
   H2O + Phosphatidylglycerophosphate (14-methyl-hexadecanoyl, anteiso-C17) -> Phosphatidylglycerol (14-methyl-hexadecanoyl, anteiso-C17) + phosphate  (cytosol)

80. anteisoheptadecanoyl-CDPdiacylglycerol-serine O-phosphatidyltransferase
   CDP-1,2-dianteisoheptadecanoylglycerol (14-methyl-hexadecanoyl, anteiso-C17) + L-serine -> CMP + H+ + Phosphatidylserine (14-methyl-hexadecanoyl, anteiso-C17)  (cytosol)

81. anteisoheptadecanoyl-phosphatidylserine decarboxylase
   H+ + Phosphatidylserine (14-methyl-hexadecanoyl, anteiso-C17) -> CO2 + Phosphatidylethanolamine (14-methyl-hexadecanoyl, anteiso-C17)  (cytosol)

82. anteisoheptadecanoyl-phosphatidic acid phosphatase
   H2O + 1,2-dianteisoheptadecanoyl-sn-glycerol 3-phosphate (14-methyl-hexadecanoyl, anteiso-C17) -> 1,2-Dianteisoheptadecanoyl-sn-glycerol + phosphate  (cytosol)

83. anteisoheptadecanoyl-UDP-glucosyltransferase (monoglucosyl)
   1,2-Dianteisoheptadecanoyl-sn-glycerol + UDPglucose <-> H+ + Monoglucosyl-1,2 dianteisoheptadecanoylglycerol + UDP  (cytosol)

84. anteisoheptadecanoyl-UDP-glucosyltransferase (diglucosyl)
   Monoglucosyl-1,2 dianteisoheptadecanoylglycerol + UDPglucose <-> Diglucosyl-1,2 dianteisoheptadecanoylglycerol + H+ + UDP  (cytosol)

85. anteisoheptadecanoyl-Diacylglycerol kinase
   1,2-Dianteisoheptadecanoyl-sn-glycerol + ATP -> ADP + H+ + 1,2-dianteisoheptadecanoyl-sn-glycerol 3-phosphate (14-methyl-hexadecanoyl, anteiso-C17)  (cytosol)
   Genes: 565047.3.peg.1541

86. isotetradecanoyl-glycerol-3-phosphate O-acyltransferase
   Glycerol 3-phosphate + H+ + fa1coa,Iso-C14:0 CoA Isotetradecanoyl-CoA -> 1-isotetradecanoyl-sn-glycerol 3-phosphate (12-methyl-tridecanoyl, iso-C14) + CoA  (cytosol)
   Genes: 565047.3.peg.1356 and (565047.3.peg.1891 or 565047.3.peg.1892)

87. isotetradecanoyl-1-acylglycerol-3-phosphate O-acyltransferase
   1-isotetradecanoyl-sn-glycerol 3-phosphate (12-methyl-tridecanoyl, iso-C14) + fa1coa,Iso-C14:0 CoA Isotetradecanoyl-CoA -> CoA + H+ + 1,2-diisotetradecanoyl-sn-glycerol 3-phosphate (12-methyl-tridecanoyl, iso-C14)  (cytosol)
   Genes: 565047.3.peg.1729

88. isotetradecanoyl-phosphatidate cytidylyltransferase
   CTP + H+ + 1,2-diisotetradecanoyl-sn-glycerol 3-phosphate (12-methyl-tridecanoyl, iso-C14) -> CDP-1,2-diisotetradecanoylglycerol (12-methyl-tridecanoyl, iso-C14) + Diphosphate  (cytosol)
   Genes: 565047.3.peg.1393

89. isotetradecanoyl-CDPdiacylglycerolsn-glycerol-3-phosphate 3-phosphatidyltransferase
   CDP-1,2-diisotetradecanoylglycerol (12-methyl-tridecanoyl, iso-C14) + Glycerol 3-phosphate -> CMP + H+ + Phosphatidylglycerophosphate (12-methyltridecanoyl, iso-C14)  (cytosol)
   Genes: 565047.3.peg.1473

90. isopentadecanoyl-glycerol-3-phosphate O-acyltransferase
   Glycerol 3-phosphate + H+ + fa3coa,Iso-C15:0 CoA Isopentadecanoyl-CoA -> 1-isopentadecanoyl-sn-glycerol 3-phosphate (13-methyl-tetradecanoyl, iso-C15) + CoA  (cytosol)
   Genes: 565047.3.peg.1356 and (565047.3.peg.1891 or 565047.3.peg.1892)

91. isopentadecanoyl-1-acylglycerol-3-phosphate O-acyltransferase
   1-isopentadecanoyl-sn-glycerol 3-phosphate (13-methyl-tetradecanoyl, iso-C15) + fa3coa,Iso-C15:0 CoA Isopentadecanoyl-CoA -> CoA + H+ + 1,2-diisopentadecanoyl-sn-glycerol 3-phosphate (13-methyl-tetradecanoyl, iso-C15)  (cytosol)
   Genes: 565047.3.peg.1729

92. isopentadecanoyl-phosphatidate cytidylyltransferase
   CTP + H+ + 1,2-diisopentadecanoyl-sn-glycerol 3-phosphate (13-methyl-tetradecanoyl, iso-C15) -> CDP-1,2-diisopentadecanoylglycerol (13-methyl-tetradecanoyl, iso-C15) + Diphosphate  (cytosol)
   Genes: 565047.3.peg.1393

93. isopentadecanoyl-CDPdiacylglycerolsn-glycerol-3-phosphate 3-phosphatidyltransferase
   CDP-1,2-diisopentadecanoylglycerol (13-methyl-tetradecanoyl, iso-C15) + Glycerol 3-phosphate -> CMP + H+ + Phosphatidylglycerophosphate (13-methyltetradecanoyl, iso-C15)  (cytosol)
   Genes: 565047.3.peg.1473

94. isohexadecanoyl-glycerol-3-phosphate O-acyltransferase
   Glycerol 3-phosphate + H+ + fa6coa,Iso-C16:0 CoA Isohexadecanoyl-CoA -> 1-isohexadecanoyl-sn-glycerol 3-phosphate (14-methyl-pentadecanoyl, iso-C16) + CoA  (cytosol)
   Genes: 565047.3.peg.1356 and (565047.3.peg.1891 or 565047.3.peg.1892)

95. isohexadecanoyl-1-acylglycerol-3-phosphate O-acyltransferase
   1-isohexadecanoyl-sn-glycerol 3-phosphate (14-methyl-pentadecanoyl, iso-C16) + fa6coa,Iso-C16:0 CoA Isohexadecanoyl-CoA -> CoA + H+ + 1,2-diisohexadecanoyl-sn-glycerol 3-phosphate (14-methyl-pentadecanoyl, iso-C16)  (cytosol)
   Genes: 565047.3.peg.1729

96. isohexadecanoyl-phosphatidate cytidylyltransferase
   CTP + H+ + 1,2-diisohexadecanoyl-sn-glycerol 3-phosphate (14-methyl-pentadecanoyl, iso-C16) -> CDP-1,2-diisohexadecanoylglycerol (14-methyl-pentadecanoyl, iso-C16) + Diphosphate  (cytosol)
   Genes: 565047.3.peg.1393

97. isohexadecanoyl-CDPdiacylglycerolsn-glycerol-3-phosphate 3-phosphatidyltransferase
   CDP-1,2-diisohexadecanoylglycerol (14-methyl-pentadecanoyl, iso-C16) + Glycerol 3-phosphate -> CMP + H+ + Phosphatidylglycerophosphate (14-methylpentadecanoyl, iso-C16)  (cytosol)
   Genes: 565047.3.peg.1473

98. isoheptadecanoyl-glycerol-3-phosphate O-acyltransferase
   Glycerol 3-phosphate + fa11coa, Iso-C17:0 CoA Isoheptadecanoyl-CoA -> 1-isoheptadecanoyl-sn-glycerol 3-phosphate (15-methyl-hexadecanoyl, iso-C17) + CoA  (cytosol)
   Genes: 565047.3.peg.1356 and (565047.3.peg.1891 or 565047.3.peg.1892)

99. isoheptadecanoyl-1-acylglycerol-3-phosphate O-acyltransferase
   1-isoheptadecanoyl-sn-glycerol 3-phosphate (15-methyl-hexadecanoyl, iso-C17) + fa11coa, Iso-C17:0 CoA Isoheptadecanoyl-CoA -> CoA + 1,2-diisoheptadecanoyl-sn-glycerol 3-phosphate (15-methyl-hexadecanoyl, iso-C17)  (cytosol)
   Genes: 565047.3.peg.1729

100. isoheptadecanoyl-phosphatidate cytidylyltransferase
   CTP + H+ + 1,2-diisoheptadecanoyl-sn-glycerol 3-phosphate (15-methyl-hexadecanoyl, iso-C17) -> CDP-1,2-diisoheptadecanoylglycerol (15-methyl-hexadecanoyl, iso-C17) + Diphosphate  (cytosol)
   Genes: 565047.3.peg.1393

101. isoheptadecanoyl-CDPdiacylglycerolsn-glycerol-3-phosphate 3-phosphatidyltransferase
   CDP-1,2-diisoheptadecanoylglycerol (15-methyl-hexadecanoyl, iso-C17) + Glycerol 3-phosphate -> CMP + H+ + Phosphatidylglycerophosphate (15-methyl-hexadecanoyl, iso-C17)  (cytosol)
   Genes: 565047.3.peg.1473

102. isoheptadecanoyl-Phosphatidylglycerophosphate phosphohydrolase
   H2O + Phosphatidylglycerophosphate (15-methyl-hexadecanoyl, iso-C17) -> Phosphatidylglycerol (15-methyl-hexadecanoyl, iso-C17) + phosphate  (cytosol)

103. isoheptadecanoyl-CDPdiacylglycerol-serine O-phosphatidyltransferase
   CDP-1,2-diisoheptadecanoylglycerol (15-methyl-hexadecanoyl, iso-C17) + L-serine -> CMP + H+ + Phosphatidylserine (15-methyl-hexadecanoyl, iso-C17)  (cytosol)

104. isoheptadecanoyl-phosphatidylserine decarboxylase
   H+ + Phosphatidylserine (15-methyl-hexadecanoyl, iso-C17) -> CO2 + Phosphatidylethanolamine (15-methyl-hexadecanoyl, iso-C17)  (cytosol)

105. isoheptadecanoyl-phosphatidic acid phosphatase
   H2O + 1,2-diisoheptadecanoyl-sn-glycerol 3-phosphate (15-methyl-hexadecanoyl, iso-C17) -> 1,2-Diisoheptadecanoyl-sn-glycerol + phosphate  (cytosol)

106. isoheptadecanoyl-Diacylglycerol kinase
   1,2-Diisoheptadecanoyl-sn-glycerol + ATP -> ADP + H+ + 1,2-diisoheptadecanoyl-sn-glycerol 3-phosphate (15-methyl-hexadecanoyl, iso-C17)  (cytosol)
   Genes: 565047.3.peg.1541

107. glycerol-3-phosphate cytidylyltransferase, EC 2.7.7.39
   CTP + Glycerol 3-phosphate + H+ -> CDPglycerol + Diphosphate  (cytosol)
   Genes: 565047.3.peg.1106

108. Glycerol-3-Phosphate Dehydrogenase (NAD), EC 1.1.1.8, 1.1.1.94
   Glycerol 3-phosphate + NAD+ <-> Dihydroxyacetone phosphate + H+ + NADH  (cytosol)
   Genes: 565047.3.peg.2019

109. glycerol-3-phosphate dehydrogenase (NADP), EC 1.1.1.94
   Glycerol 3-phosphate + NADP+ <-> Dihydroxyacetone phosphate + H+ + NADPH  (cytosol)
   Genes: 565047.3.peg.2019

110. glycerol-3-phosphate dehydrogenase (ubiquinone-8)
   Glycerol 3-phosphate + Ubiquinone-8 -> Dihydroxyacetone phosphate + Ubiquinol-8  (cytosol)
   Genes: 565047.3.peg.1368

111. glycerol-3-phosphate dehydrogenase (menaquinone-8)
   Glycerol 3-phosphate + Menaquinone 8 -> Dihydroxyacetone phosphate + Menaquinol 8  (cytosol)
   Genes: 565047.3.peg.1368

112. glycerol-3-phosphate dehydrogenase (demethylmenaquinone-8), EC 1.1.99.5
   2-Demethylmenaquinone 8 + Glycerol 3-phosphate -> 2-Demethylmenaquinol 8 + Dihydroxyacetone phosphate  (cytosol)
   Genes: 565047.3.peg.1368

113. glycerol 3 phosphate dehydrogenase FAD irreversible
   FAD + Glycerol 3-phosphate -> Dihydroxyacetone phosphate + FADH2  (cytosol)
   Genes: 565047.3.peg.1368

114. Phosphatidylserine syntase (n-C18:0), EC 2.7.8.8
   CDP-1,2-dioctadecanoylglycerol + L-serine -> CMP + H+ + phosphatidylserine (dioctadecanoyl, n-C18:0)  (cytosol)

115. Phosphatidylserine decarboxylase (n-C18:0), EC 4.1.1.65
   H+ + phosphatidylserine (dioctadecanoyl, n-C18:0) -> CO2 + phosphatidylethanolamine (dioctadecanoyl, n-C18:0)  (cytosol)

116. apolipoprotein N acyl transferase
   Acetyl-CoA + H2O + 2,3,4,5-Tetrahydrodipicolinate <-> N Acetyl L 2 amino 6 oxopimelate + CoA  (cytosol)
   Genes: 565047.3.peg.1038

117. diacylglycerol kinase (n-C12:0)
   1,2-Diacyl-sn-glycerol (didodecanoyl, n-C12:0) + ATP -> ADP + H+ + 1,2-didodecanoyl-sn-glycerol 3-phosphate  (cytosol)
   Genes: 565047.3.peg.1541

118. diacylglycerol kinase (n-C14:0)
   1,2-Diacyl-sn-glycerol (ditetradecanoyl, n-C14:0) + ATP -> ADP + H+ + 1,2-ditetradecanoyl-sn-glycerol 3-phosphate  (cytosol)
   Genes: 565047.3.peg.1541

119. diacylglycerol kinase (n-C14:1)
   1,2-Diacyl-sn-glycerol (ditetradec-7-enoyl, n-C14:1) + ATP -> ADP + H+ + 1,2-ditetradec-7-enoyl-sn-glycerol 3-phosphate  (cytosol)
   Genes: 565047.3.peg.1541

120. diacylglycerol kinase (n-C16:0), EC 2.7.1.107
   1,2-Diacyl-sn-glycerol (dihexadecanoyl, n-C16:0) + ATP -> ADP + H+ + 1,2-dihexadecanoyl-sn-glycerol 3-phosphate  (cytosol)
   Genes: 565047.3.peg.1541

121. diacylglycerol kinase (n-C16:1)
   1,2-Diacyl-sn-glycerol (dihexadec-9-enoyl, n-C16:1) + ATP -> ADP + H+ + 1,2-dihexadec-9-enoyl-sn-glycerol 3-phosphate  (cytosol)
   Genes: 565047.3.peg.1541

122. diacylglycerol kinase (n-C18:1)
   1,2-Diacyl-sn-glycerol (dioctadec-11-enoyl, n-C18:1) + ATP -> ADP + H+ + 1,2-dioctadec-11-enoyl-sn-glycerol 3-phosphate  (cytosol)
   Genes: 565047.3.peg.1541

123. Glycerophosphodiester Phosphodiesterase (Glycerophosphocholine), EC 3.1.4.2, 3.1.4.46
   sn-Glycero-3-phosphocholine + H2O -> Choline + Glycerol 3-phosphate + H+  (cytosol)
   Genes: 565047.3.peg.639 or 565047.3.peg.1367

124. anteisopentadecanoyl-Diacylglycerol kinase
   1,2-Dianteisopentadecanoyl-sn-glycerol + ATP -> ADP + H+ + 1,2-dianteisopentadecanoyl-sn-glycerol 3-phosphate (12-methyl-tetradecanoyl, anteiso-C15)  (cytosol)
   Genes: 565047.3.peg.1541

125. isohexadecanoyl-Diacylglycerol kinase
   1,2-Diisohexadecanoyl-sn-glycerol + ATP -> ADP + H+ + 1,2-diisohexadecanoyl-sn-glycerol 3-phosphate (14-methyl-pentadecanoyl, iso-C16)  (cytosol)
   Genes: 565047.3.peg.1541

126. isopentadecanoyl-Diacylglycerol kinase
   1,2-Diisopentadecanoyl-sn-glycerol + ATP -> ADP + H+ + 1,2-diisopentadecanoyl-sn-glycerol 3-phosphate (13-methyl-tetradecanoyl, iso-C15)  (cytosol)
   Genes: 565047.3.peg.1541

127. isotetradecanoyl-Diacylglycerol kinase
   1,2-Diisotetradecanoyl-sn-glycerol + ATP -> ADP + H+ + 1,2-diisotetradecanoyl-sn-glycerol 3-phosphate (12-methyl-tridecanoyl, iso-C14)  (cytosol)
   Genes: 565047.3.peg.1541

128. Lysophospholipase L1 (2-acylglycerophosphoethanolamine, n-C12:0)
   1-Acyl-sn-glycero-3-phosphoethanolamine (n-C12:0) + H2O -> laurate + sn-Glycero-3-phosphoethanolamine + H+  (cytosol)
   Genes: 565047.3.peg.1332

129. Glycerophosphodiester phosphodiesterase (Glycerophosphoethanolamine), EC 3.1.4.2, 3.1.4.46
   sn-Glycero-3-phosphoethanolamine + H2O -> Ethanolamine + Glycerol 3-phosphate + H+  (cytosol)
   Genes: 565047.3.peg.639 or 565047.3.peg.1367

130. Lysophospholipase L1 (2-acylglycerophosphoethanolamine, n-C14:0)
   1-Acyl-sn-glycero-3-phosphoethanolamine (n-C14:0) + H2O -> sn-Glycero-3-phosphoethanolamine + H+ + tetradecanoate (n-C14:0)  (cytosol)
   Genes: 565047.3.peg.1332

131. Lysophospholipase L1 (2-acylglycerophosphoethanolamine, n-C14:1)
   1-Acyl-sn-glycero-3-phosphoethanolamine (n-C14:1) + H2O -> sn-Glycero-3-phosphoethanolamine + H+ + tetradecenoate (n-C14:1)  (cytosol)
   Genes: 565047.3.peg.1332

132. Lysophospholipase L1 (2-acylglycerophosphoethanolamine, n-C16:0)
   1-Acyl-sn-glycero-3-phosphoethanolamine (n-C16:0) + H2O -> sn-Glycero-3-phosphoethanolamine + H+ + Hexadecanoate (n-C16:0)  (cytosol)
   Genes: 565047.3.peg.1332

133. Lysophospholipase L1 (2-acylglycerophosphoethanolamine, n-C16:1)
   1-Acyl-sn-glycero-3-phosphoethanolamine (n-C16:1) + H2O -> sn-Glycero-3-phosphoethanolamine + H+ + Hexadecenoate (n-C16:1)  (cytosol)
   Genes: 565047.3.peg.1332

134. Lysophospholipase L1 (2-acylglycerophosphoethanolamine, n-C18:0)
   1-Acyl-sn-glycero-3-phosphoethanolamine (n-C18:0) + H2O -> sn-Glycero-3-phosphoethanolamine + H+ + octadecanoate (n-C18:0)  (cytosol)
   Genes: 565047.3.peg.1332

135. Lysophospholipase L1 (2-acylglycerophosphoethanolamine, n-C18:1)
   1-Acyl-sn-glycero-3-phosphoethanolamine (n-C18:1) + H2O -> sn-Glycero-3-phosphoethanolamine + H+ + octadecenoate (n-C18:1)  (cytosol)
   Genes: 565047.3.peg.1332

136. Lysophospholipase L1 (2-acylglycerophosphoglycerol, n-C12:0)
   1-Acyl-sn-glycero-3-phosphoglycerol (n-C12:0) + H2O -> laurate + Glycerophosphoglycerol + H+  (cytosol)
   Genes: 565047.3.peg.1332

137. Glycerophosphodiester phosphodiesterase (Glycerophosphoglycerol), EC 3.1.4.46
   Glycerophosphoglycerol + H2O -> Glycerol 3-phosphate + Glycerol + H+  (cytosol)
   Genes: 565047.3.peg.639 or 565047.3.peg.1367

138. Lysophospholipase L1 (2-acylglycerophosphoglycerol, n-C14:0)
   1-Acyl-sn-glycero-3-phosphoglycerol (n-C14:0) + H2O -> Glycerophosphoglycerol + H+ + tetradecanoate (n-C14:0)  (cytosol)
   Genes: 565047.3.peg.1332

139. Lysophospholipase L1 (2-acylglycerophosphoglycerol, n-C14:1)
   1-Acyl-sn-glycero-3-phosphoglycerol (n-C14:1) + H2O -> Glycerophosphoglycerol + H+ + tetradecenoate (n-C14:1)  (cytosol)
   Genes: 565047.3.peg.1332

140. Lysophospholipase L1 (2-acylglycerophosphoglycerol, n-C16:0)
   1-Acyl-sn-glycero-3-phosphoglycerol (n-C16:0) + H2O -> Glycerophosphoglycerol + H+ + Hexadecanoate (n-C16:0)  (cytosol)
   Genes: 565047.3.peg.1332

141. Lysophospholipase L1 (2-acylglycerophosphoglycerol, n-C16:1)
   1-Acyl-sn-glycero-3-phosphoglycerol (n-C16:1) + H2O -> Glycerophosphoglycerol + H+ + Hexadecenoate (n-C16:1)  (cytosol)
   Genes: 565047.3.peg.1332

142. Lysophospholipase L1 (2-acylglycerophosphoglycerol, n-C18:0)
   1-Acyl-sn-glycero-3-phosphoglycerol (n-C18:0) + H2O -> Glycerophosphoglycerol + H+ + octadecanoate (n-C18:0)  (cytosol)
   Genes: 565047.3.peg.1332

143. Lysophospholipase L1 (2-acylglycerophosphoglycerol, n-C18:1)
   1-Acyl-sn-glycero-3-phosphoglycerol (n-C18:1) + H2O -> Glycerophosphoglycerol + H+ + octadecenoate (n-C18:1)  (cytosol)
   Genes: 565047.3.peg.1332

144. Lysophospholipase L2 (2-acylglycerophosphotidate, n-C12:0), EC 3.1.1.5
   2-dodecanoyl-sn-glycerol 3-phosphate + H2O -> laurate + Glycerol 3-phosphate + 2 H+  (cytosol)
   Genes: 565047.3.peg.1332

145. Lysophospholipase L2 (2-acylglycerophosphotidate, n-C14:0), EC 3.1.1.5
   2-tetradecanoyl-sn-glycerol 3-phosphate + H2O -> Glycerol 3-phosphate + 2 H+ + tetradecanoate (n-C14:0)  (cytosol)
   Genes: 565047.3.peg.1332

146. Lysophospholipase L2 (2-acylglycerophosphotidate, n-C14:1), EC 3.1.1.5
   2-tetradec-7-enoyl-sn-glycerol 3-phosphate + H2O -> Glycerol 3-phosphate + 2 H+ + tetradecenoate (n-C14:1)  (cytosol)
   Genes: 565047.3.peg.1332

147. Lysophospholipase L2 (2-acylglycerophosphotidate, n-C16:0), EC 3.1.1.5
   2-hexadecanoyl-sn-glycerol 3-phosphate + H2O -> Glycerol 3-phosphate + 2 H+ + Hexadecanoate (n-C16:0)  (cytosol)
   Genes: 565047.3.peg.1332

148. Lysophospholipase L2 (2-acylglycerophosphotidate, n-C16:1)
   2-hexadec-9-enoyl-sn-glycerol 3-phosphate + H2O -> Glycerol 3-phosphate + 2 H+ + Hexadecenoate (n-C16:1)  (cytosol)
   Genes: 565047.3.peg.1332

149. Lysophospholipase L2 (2-acylglycerophosphotidate, n-C18:0), EC 3.1.1.5
   2-octadecanoyl-sn-glycerol 3-phosphate + H2O -> Glycerol 3-phosphate + 2 H+ + octadecanoate (n-C18:0)  (cytosol)
   Genes: 565047.3.peg.1332

150. Lysophospholipase L2 (2-acylglycerophosphotidate, n-C18:1)
   2-octadec-11-enoyl-sn-glycerol 3-phosphate + H2O -> Glycerol 3-phosphate + 2 H+ + octadecenoate (n-C18:1)  (cytosol)
   Genes: 565047.3.peg.1332

151. Lysophospholipase L2 (2-acylglycerophosphoethanolamine, n-C12:0)
   2-Acyl-sn-glycero-3-phosphoethanolamine (n-C12:0) + H2O -> laurate + sn-Glycero-3-phosphoethanolamine + H+  (cytosol)
   Genes: 565047.3.peg.1332

152. Lysophospholipase L2 (2-acylglycerophosphoethanolamine, n-C14:0)
   2-Acyl-sn-glycero-3-phosphoethanolamine (n-C14:0) + H2O -> sn-Glycero-3-phosphoethanolamine + H+ + tetradecanoate (n-C14:0)  (cytosol)
   Genes: 565047.3.peg.1332

153. Lysophospholipase L2 (2-acylglycerophosphoethanolamine, n-C14:1)
   2-Acyl-sn-glycero-3-phosphoethanolamine (n-C14:1) + H2O -> sn-Glycero-3-phosphoethanolamine + H+ + tetradecenoate (n-C14:1)  (cytosol)
   Genes: 565047.3.peg.1332

154. Lysophospholipase L2 (2-acylglycerophosphoethanolamine, n-C16:0), EC 3.1.1.5
   2-Acyl-sn-glycero-3-phosphoethanolamine (n-C16:0) + H2O -> sn-Glycero-3-phosphoethanolamine + H+ + Hexadecanoate (n-C16:0)  (cytosol)
   Genes: 565047.3.peg.1332

155. Lysophospholipase L2 (2-acylglycerophosphoethanolamine, n-C16:1)
   2-Acyl-sn-glycero-3-phosphoethanolamine (n-C16:1) + H2O -> sn-Glycero-3-phosphoethanolamine + H+ + Hexadecenoate (n-C16:1)  (cytosol)
   Genes: 565047.3.peg.1332

156. Lysophospholipase L2 (2-acylglycerophosphoethanolamine, n-C18:0), EC 3.1.1.5
   2-Acyl-sn-glycero-3-phosphoethanolamine (n-C18:0) + H2O -> sn-Glycero-3-phosphoethanolamine + H+ + octadecanoate (n-C18:0)  (cytosol)
   Genes: 565047.3.peg.1332

157. Lysophospholipase L2 (2-acylglycerophosphoethanolamine, n-C18:1)
   2-Acyl-sn-glycero-3-phosphoethanolamine (n-C18:1) + H2O -> sn-Glycero-3-phosphoethanolamine + H+ + octadecenoate (n-C18:1)  (cytosol)
   Genes: 565047.3.peg.1332

158. Lysophospholipase L2 (2-acylglycerophosphoglycerol, n-C12:0)
   2-Acyl-sn-glycero-3-phosphoglycerol (n-C12:0) + H2O -> laurate + Glycerophosphoglycerol + H+  (cytosol)
   Genes: 565047.3.peg.1332

159. Lysophospholipase L2 (2-acylglycerophosphoglycerol, n-C14:0)
   2-Acyl-sn-glycero-3-phosphoglycerol (n-C14:0) + H2O -> Glycerophosphoglycerol + H+ + tetradecanoate (n-C14:0)  (cytosol)
   Genes: 565047.3.peg.1332

160. Lysophospholipase L2 (2-acylglycerophosphoglycerol, n-C14:1)
   2-Acyl-sn-glycero-3-phosphoglycerol (n-C14:1) + H2O -> Glycerophosphoglycerol + H+ + tetradecenoate (n-C14:1)  (cytosol)
   Genes: 565047.3.peg.1332

161. Lysophospholipase L2 (2-acylglycerophosphoglycerol, n-C16:0)
   2-Acyl-sn-glycero-3-phosphoglycerol (n-C16:0) + H2O -> Glycerophosphoglycerol + H+ + Hexadecanoate (n-C16:0)  (cytosol)
   Genes: 565047.3.peg.1332

162. Lysophospholipase L2 (2-acylglycerophosphoglycerol, n-C16:1)
   2-Acyl-sn-glycero-3-phosphoglycerol (n-C16:1) + H2O -> Glycerophosphoglycerol + H+ + Hexadecenoate (n-C16:1)  (cytosol)
   Genes: 565047.3.peg.1332

163. Lysophospholipase L2 (2-acylglycerophosphoglycerol, n-C18:0)
   2-Acyl-sn-glycero-3-phosphoglycerol (n-C18:0) + H2O -> Glycerophosphoglycerol + H+ + octadecanoate (n-C18:0)  (cytosol)
   Genes: 565047.3.peg.1332

164. Lysophospholipase L2 (2-acylglycerophosphoglycerol, n-C18:1)
   2-Acyl-sn-glycero-3-phosphoglycerol (n-C18:1) + H2O -> Glycerophosphoglycerol + H+ + octadecenoate (n-C18:1)  (cytosol)
   Genes: 565047.3.peg.1332

Genes: 565047.3.peg.1890, 565047.3.peg.1729, 565047.3.peg.1038, 565047.3.peg.2536, 565047.3.peg.8, 565047.3.peg.1541, 565047.3.peg.1393, 565047.3.peg.1356, 565047.3.peg.1891, 565047.3.peg.1892, 565047.3.peg.1106, 565047.3.peg.2019, 565047.3.peg.1368, 565047.3.peg.1814, 565047.3.peg.1616, 565047.3.peg.639, 565047.3.peg.1367, 565047.3.peg.1332, 565047.3.peg.1473

Subsystem: Glycerophospholipid metabolism